A KEGG organism pathway
Organism: Desulfurococcus amylolyticus DSM 16532 (Prokaryotes > Archaea > Thermoproteota > Desulfurococcus)
The steps and any description are KEGG's general ones. This genome's genes are matched to them by orthology.

Reactions
  Acetyl-CoA <=> Acetoacetyl-CoA. 2 Acetyl-CoA <=> CoA + Acetoacetyl-CoA (R00238, EC 2.3.1.9). Catalysed by acetyl-CoA C-acetyltransferase: Desfe_0849.
  Acetoacetyl-CoA + Acetyl-CoA => (S)-3-Hydroxy-3-methylglutaryl-CoA. (S)-3-Hydroxy-3-methylglutaryl-CoA + CoA <=> Acetyl-CoA + H2O + Acetoacetyl-CoA (R01978, EC 2.3.3.10). Catalysed by hydroxymethylglutaryl-CoA synthase: Desfe_0366.
  4-Aminobutanoate <=> Succinate semialdehyde. 4-Aminobutanoate + 2-Oxoglutarate <=> Succinate semialdehyde + L-Glutamate (R01648, EC 2.6.1.19). Catalysed by 4-aminobutyrate aminotransferase: Desfe_0004, Desfe_0200, Desfe_0775.
  Pyruvate => Acetyl-CoA. 2 Reduced ferredoxin + Acetyl-CoA + CO2 + 2 H+ <=> 2 Oxidized ferredoxin + Pyruvate + CoA (R01196, EC 1.2.7.1, 1.2.7.11). Catalysed by pyruvate ferredoxin oxidoreductase alpha subunit: Desfe_0503, Desfe_1298; pyruvate ferredoxin oxidoreductase beta subunit: Desfe_0502, Desfe_1299; pyruvate ferredoxin oxidoreductase delta subunit: Desfe_0504, Desfe_1297; pyruvate ferredoxin oxidoreductase gamma subunit: Desfe_0505, Desfe_1296; 2-oxoglutarate/2-oxoacid ferredoxin oxidoreductase subunit alpha: Desfe_0475, Desfe_0499; 2-oxoglutarate/2-oxoacid ferredoxin oxidoreductase subunit beta: Desfe_0474, Desfe_0498.

Compounds on the reference map, across all species
Pyruvate; Acetyl-CoA; L-Glutamate; 2-Oxoglutarate; Succinate; Succinyl-CoA; Fumarate; Methanol; Butanoyl-CoA; Acetoacetate; Acetone; Succinate semialdehyde; Butanoic acid; Acetoacetyl-CoA; 4-Aminobutanoate; (S)-3-Hydroxy-3-methylglutaryl-CoA; (R)-Malate; Diacetyl; (R)-Acetoin; Crotonoyl-CoA; 4-Hydroxybutanoic acid; (R)-3-Hydroxybutanoate; (S)-3-Hydroxybutanoyl-CoA; Maleic acid; Butanal; (S)-Acetoin; Propan-2-ol; Vinylacetyl-CoA; Glutaconyl-1-CoA; Butanoylphosphate; 2-Hydroxyglutarate; (R,R)-Butane-2,3-diol; (S,S)-Butane-2,3-diol; 2-Hydroxyglutaryl-CoA; (R)-3-Hydroxybutanoyl-CoA; (R)-3-((R)-3-Hydroxybutanoyloxy)butanoate; (S)-2-Acetolactate; 1-Butanol; Poly-beta-hydroxybutyrate; 3-Butynoate; 3-Butyn-1-al; 3-Butyn-1-ol; 4-Hydroxybutyryl-CoA; Methyl acetate; meso-2,3-Butanediol; Propane; Butane

The pathway described above: Butanoate metabolism - Desulfurococcus amylolyticus DSM 16532
KEGG pathway dfd00650
Class: Metabolism > Carbohydrate metabolism

Related pathways
  Glycolysis / Gluconeogenesis; Citrate cycle (TCA cycle); Alanine, aspartate and glutamate metabolism; Arginine and proline metabolism; Pyruvate metabolism; Vitamin B6 metabolism
